Cardiolipin Biosynthesis CL(20:3(5Z,8Z,11Z)/20:3(5Z,8Z,11Z)/20:5(5Z,8Z,11Z,14Z,17Z)/20:5(5Z,8Z,11Z,14Z,17Z)) (SMP0086674, PW087693)

Organism: Caenorhabditis elegans
Category: Metabolite Pathway / Metabolic

Summary
Cardiolipin (CL) is an important component of the inner mitochondrial membrane where it constitutes about 20% of the total lipid composition. It is essential for the optimal function of numerous enzymes that are involved in mitochondrial energy metabolism (Wikipedia). Cardiolipin biosynthesis occurs mainly in the mitochondria, but there also exists an alternative synthesis route for CDP-diacylglycerol that takes place in the endoplasmic reticulum. This second route may supplement this pathway. All membrane-localized enzymes are coloured dark green in the image. First, dihydroxyacetone phosphate (or glycerone phosphate) from glycolysis is used by the cytosolic enzyme glycerol-3-phosphate dehydrogenase [NAD(+)] to synthesize sn-glycerol 3-phosphate. Second, the mitochondrial outer membrane enzyme glycerol-3-phosphate acyltransferase esterifies an acyl-group to the sn-1 position of sn-glycerol 3-phosphate to form 1-acyl-sn-glycerol 3-phosphate (lysophosphatidic acid or LPA). Third, the enzyme 1-acyl-sn-glycerol-3-phosphate acyltransferase converts LPA into phosphatidic acid (PA or 1,2-diacyl-sn-glycerol 3-phosphate) by esterifying an acyl-group to the sn-2 position of the glycerol backbone. PA is then transferred to the inner mitochondrial membrane to continue cardiolipin synthesis. Fourth, magnesium-dependent phosphatidate cytidylyltransferase catalyzes the conversion of PA into CDP-diacylglycerol. Fifth, CDP-diacylglycerol--glycerol-3-phosphate 3-phosphatidyltransferase synthesizes phosphatidylglycerophosphate (PGP). Sixth, phosphatidylglycerophosphatase and protein-tyrosine phosphatase dephosphorylates PGP to form phosphatidylglycerol (PG). Last, cardiolipin synthase catalyzes the synthesis of cardiolipin by transferring a phosphatidyl group from a second CDP-diacylglycerol to PG.

Proteins
Probable glycerol-3-phosphate dehydrogenase 2 (gpdh-2, P34517); Probable cardiolipin synthase (CMP-forming) (crls-1, O01916); Uncharacterized protein (F13D11.3, Q19388); CDP-diacylglycerol--glycerol-3-phosphate 3-phosphatidyltransferase (pgs-1, Q9BL79); Phosphatidate cytidylyltransferase (cdgs-1, P53439); Putative 1-acyl-sn-glycerol-3-phosphate acyltransferase acl-1 (acl-1, Q93841); Probable glycerol-3-phosphate acyltransferase, mitochondrial (acl-6, Q22949)

Metabolites
CDP-DG(20:3(5Z,8Z,11Z)/20:3(5Z,8Z,11Z)); CDP-DG(20:5(5Z,8Z,11Z,14Z,17Z)/20:5(5Z,8Z,11Z,14Z,17Z)); CL(20:3(5Z,8Z,11Z)/20:3(5Z,8Z,11Z)/20:5(5Z,8Z,11Z,14Z,17Z)/20:5(5Z,8Z,11Z,14Z,17Z)); Coenzyme A; Cytidine monophosphate; Cytidine triphosphate; Dihydroxyacetone phosphate; Glycerol 3-phosphate; Hydrogen Ion; LPA(20:3(5Z,8Z,11Z)/0:0); Meadoyl-CoA; NAD; NADH; PA(20:3(5Z,8Z,11Z)/20:3(5Z,8Z,11Z)); PG(20:3(5Z,8Z,11Z)/20:3(5Z,8Z,11Z)); PGP(20:3(5Z,8Z,11Z)/20:3(5Z,8Z,11Z)); Phosphate; Pyrophosphate; Water

Reactions
1. NADH + Dihydroxyacetone phosphate + Hydrogen Ion => NAD + Glycerol 3-phosphate; enzyme: Glycerol-3-phosphate dehydrogenase [NAD(+)], cytoplasmic (gpdh-2)
2. Meadoyl-CoA + Glycerol 3-phosphate => Coenzyme A + LPA(20:3(5Z,8Z,11Z)/0:0); enzyme: Probable glycerol-3-phosphate acyltransferase, mitochondrial (acl-6)
3. Meadoyl-CoA + LPA(20:3(5Z,8Z,11Z)/0:0) => Coenzyme A + PA(20:3(5Z,8Z,11Z)/20:3(5Z,8Z,11Z)); enzyme: Putative 1-acyl-sn-glycerol-3-phosphate acyltransferase acl-1 (acl-1)
4. Transport: PA(20:3(5Z,8Z,11Z)/20:3(5Z,8Z,11Z)) [Mitochondrial Outer Membrane] => PA(20:3(5Z,8Z,11Z)/20:3(5Z,8Z,11Z)) [Mitochondrial Inner Membrane]
5. PA(20:3(5Z,8Z,11Z)/20:3(5Z,8Z,11Z)) + Cytidine triphosphate => CDP-DG(20:3(5Z,8Z,11Z)/20:3(5Z,8Z,11Z)) + Pyrophosphate; enzyme: Phosphatidate cytidylyltransferase (cdgs-1); EC 2.7.7.41
6. CDP-DG(20:3(5Z,8Z,11Z)/20:3(5Z,8Z,11Z)) + Glycerol 3-phosphate => Cytidine monophosphate + PGP(20:3(5Z,8Z,11Z)/20:3(5Z,8Z,11Z)); enzyme: CDP-diacylglycerol--glycerol-3-phosphate 3-phosphatidyltransferase (pgs-1); EC 2.7.8.5
7. Water + PGP(20:3(5Z,8Z,11Z)/20:3(5Z,8Z,11Z)) => PG(20:3(5Z,8Z,11Z)/20:3(5Z,8Z,11Z)) + Phosphate; enzyme: Uncharacterized protein (F13D11.3)
8. PG(20:3(5Z,8Z,11Z)/20:3(5Z,8Z,11Z)) + CDP-DG(20:5(5Z,8Z,11Z,14Z,17Z)/20:5(5Z,8Z,11Z,14Z,17Z)) => Cytidine monophosphate + CL(20:3(5Z,8Z,11Z)/20:3(5Z,8Z,11Z)/20:5(5Z,8Z,11Z,14Z,17Z)/20:5(5Z,8Z,11Z,14Z,17Z)); enzyme: Probable cardiolipin synthase (CMP-forming) (crls-1)

Linked pathways
Glycolysis via Dihydroxyacetone phosphate

References
PMID 22409430, PMID 28978773, PMID 26121959, PMID 7906398, PMID 9851916, PMID 24449268